pyridoxal 5'-phosphate biosynthesis I in an organism or community that the file does not name
Subsystem of output_orthofinder_from_UTI89 (PaulineGHG/aucomana), a genome-scale metabolic model of an organism or community that the file does not name. It holds 7 reactions and 7 genes.

reaction | equation | compartment | EC | gene rule | PMID
DXS-RXN: 1-deoxyxylulose-5-phosphate synthase | H+ + pyruvate + D-glyceraldehyde 3-phosphate -> 1-deoxy-D-xylulose 5-phosphate + CO2 | cytosol | - | SF0357 | -
PDXJ-RXN: pyridoxal phosphate biosynthetic protein PdxJ | 1-deoxy-D-xylulose 5-phosphate + 3-amino-1-hydroxyacetone 1-phosphate -> H+ + pyridoxine 5'-phosphate + phosphate + 2 H2O | cytosol | - | SF2626 | -
PNPOXI-RXN: pyridoxamine 5'-phosphate oxidase | dioxygen + pyridoxine 5'-phosphate -> hydrogen peroxide + pyridoxal 5'-phosphate | cytosol | - | SF1663 | -
ERYTH4PDEHYDROG-RXN: D-erythrose 4-phosphate dehydrogenase | D-erythrose 4-phosphate + NAD+ + H2O -> 4-phospho-D-erythronate + NADH + 2 H+ | cytosol | - | SF2912 | -
ERYTHRON4PDEHYDROG-RXN: erythronate-4-phosphate dehydrogenase | NAD+ + 4-phospho-D-erythronate -> H+ + (3R)-3-hydroxy-2-oxo-4 phosphooxybutanoate + NADH | cytosol | - | SF2396 | -
PSERTRANSAMPYR-RXN: phosphoserine aminotransferase | 4-phosphooxy-L-threonine + 2-oxoglutarate <-> (3R)-3-hydroxy-2-oxo-4 phosphooxybutanoate + L-glutamate | cytosol | - | SF0902 | -
RXN-13179: 4-hydroxythreonine-4-phosphate dehydrogenase | 4-phosphooxy-L-threonine + NAD+ -> 3-amino-1-hydroxyacetone 1-phosphate + CO2 + NADH | cytosol | - | SF0049 | -

Genes: SF0357, SF2912, SF2396, SF2626, SF1663, SF0902, SF0049